One subsystem of blankName (saracardoso/Metabolic_Models), a genome-scale metabolic model of Homo sapiens: 4034 reactions and 586 genes (part 17 of 21).

3179. Transport of Decanoyl Carnitine
   Decanoyl Carnitine [extracellular] ⇌ Decanoyl Carnitine [cytosol]

3180. Transport of Sebacoyl Carnitine
   Sebacoyl Carnitine [extracellular] ⇌ Sebacoyl Carnitine [cytosol]

3181. Transport of Dodecanedioyl Carnitine
   Dodecanedioyl Carnitine [extracellular] ⇌ Dodecanedioyl Carnitine [cytosol]

3182. Transport of Hexadecanedioic Acid Mono-L-Carnitine Ester
   Hexadecanedioic Acid Mono-L-Carnitine Ester [extracellular] ⇌ Hexadecanedioic Acid Mono-L-Carnitine Ester [cytosol]

3183. Transport of Malonyl Carnitine
   Malonyl Carnitine [extracellular] → Malonyl Carnitine [cytosol] Closed in the default model.

3184. Transport of Succinyl Carnitine
   Succinyl Carnitine [extracellular] → Succinyl Carnitine [cytosol] Closed in the default model.

3185. Transport of Tiglyl Carnitine
   Tiglyl Carnitine [extracellular] ⇌ Tiglyl Carnitine [cytosol]

3186. Transport of Glutaryl Carnitine
   Glutaryl Carnitine [extracellular] ⇌ Glutaryl Carnitine [cytosol]

3187. Transport of Adipoyl Carnitine
   Adipoyl Carnitine [extracellular] ⇌ Adipoyl Carnitine [cytosol]

3188. Transport of Octenoyl Carnitine
   Octenoyl Carnitine [extracellular] → Octenoyl Carnitine [cytosol] Closed in the default model.

3189. Transport of Octanoyl Carnitine
   L-octanoylcarnitine [extracellular] ⇌ L-octanoylcarnitine [cytosol]

3190. Transport of Suberyl Carnitine
   Suberyl Carnitine [extracellular] ⇌ Suberyl Carnitine [cytosol]

3191. Transport of Lauroyl Carnitine
   Lauroyl Carnitine [extracellular] → Lauroyl Carnitine [cytosol] Closed in the default model.

3192. Transport of Dodecenoyl Carnitine
   Dodecenoyl Carnitine [extracellular] → Dodecenoyl Carnitine [cytosol] Closed in the default model.

3193. Transport of Decadienoyl Carnitine
   Decadienoyl Carnitine [extracellular] → Decadienoyl Carnitine [cytosol] Closed in the default model.

3194. Transport of Isovaleryl Carnitine
   Isovaleryl Carnitine [extracellular] ⇌ Isovaleryl Carnitine [cytosol]

3195. Transport of Tetradecadienoyl Carnitine
   Tetradecadienoyl Carnitine [extracellular] → Tetradecadienoyl Carnitine [cytosol] Closed in the default model.

3196. Transport of Tetradecenoyl Carnitine
   Tetradecenoyl Carnitine [extracellular] → Tetradecenoyl Carnitine [cytosol] Closed in the default model.

3197. Intracellular Transport for Benzoyl-Glycine
   hippurate [mitochondria] → hippurate [cytosol] Closed in the default model.

3198. Transport of Hippurate (Benzoylglycine), Extracellular
   hippurate [cytosol] ⇌ hippurate [extracellular]

3199. Transport of Phenylacetylglycine, Mitochondrial
   phenylacetylglycine [mitochondria] → phenylacetylglycine [cytosol] Closed in the default model.

3200. Transport of phenylacetylglycine
   phenylacetylglycine [cytosol] → phenylacetylglycine [extracellular]
   Evidence: PMID 19072164 Closed in the default model.

3201. Transport of Hexanoate (N-C6:0), Mitochondrial
   Hexanoate (N-C6:0) [mitochondria] → Hexanoate (N-C6:0) [cytosol] Closed in the default model.

3202. Transport of Hexanoate (N-C6:0), Extracellular
   Hexanoate (N-C6:0) [cytosol] → Hexanoate (N-C6:0) [extracellular] Closed in the default model.

3203. Transport of Hexanoate (N-C6:0), Peroxisome
   Hexanoate (N-C6:0) [peroxisome] → Hexanoate (N-C6:0) [cytosol] Closed in the default model.

3204. Intracellular Transport of Pacald
   phenylacetaldehyde [cytosol] → phenylacetaldehyde [mitochondria] Closed in the default model.

3205. Transport of Homocystine
   L-Homocystine [cytosol] ⇌ L-Homocystine [extracellular]

3206. 3-Methoxytyramine Secretion via Secretory Vesicle (ATP Driven)
   3 3-methoxytyramine [cytosol] + 2 ATP [cytosol] + 2 H2O [cytosol] → 2 ADP [cytosol] + 2 H+ [cytosol] + 2 Pi [cytosol] + 3 3-methoxytyramine [extracellular]
   Evidence: PMID 21749716 Closed in the default model.

3207. Homocysteine Transport, Extracellular
   homocysteine [extracellular] ⇌ homocysteine [cytosol]
   Evidence: PMID 21749716

3208. Proton Diffusion
   H+ [extracellular] → H+ [cytosol]
   Evidence: PMID 21749716 Closed in the default model.

3209. Thiamine Monophosphate Transport (Passive - Red Blood Cell)
   thiamin-P [extracellular] → thiamin-P [cytosol]
   Evidence: PMID 21749716 Closed in the default model.

3210. Core4 (Mucin O-Glycan) Export
   core 4 [Golgi apparatus] → core 4 [extracellular]
   Evidence: PMID 25901891 Closed in the default model.

3211. Core5 (Mucin O-Glycan) Export
   core 5 [Golgi apparatus] → core 5 [extracellular]
   Evidence: PMID 25901891 Closed in the default model.

3212. Core7 (Mucin O-Glycan) Export
   core 7 [Golgi apparatus] → core 7 [extracellular]
   Evidence: PMID 25901891 Closed in the default model.

3213. Core8 (Mucin O-Glycan) Export
   core 8 [Golgi apparatus] → core 8 [extracellular]
   Evidence: PMID 25901891 Closed in the default model.

3214. Dst_Antigen (Mucin O-Glycan) Export
   disialyl-T antigen [Golgi apparatus] → disialyl-T antigen [extracellular]
   Evidence: PMID 25901891

3215. De-Fuc Form of Pa6 (W/O Peptide Linkage) Transport, Lysosome to Extracellular
   de-Fuc form of PA6 (wo peptide linkage) [extracellular] → de-Fuc form of PA6 (wo peptide linkage) [cytosol]
   Evidence: PMID 25901891 Closed in the default model.

3216. Stn_Antigen (Mucin O-Glycan) Export
   sialyl-Tn antigen [Golgi apparatus] → sialyl-Tn antigen [extracellular]
   Evidence: PMID 25901891

3217. Transport of F1Alpha, Lysosomal, EC 6.2.1.2
   F1alpha [extracellular] ⇌ F1alpha [lysosome]

3218. Transport of F1Alpha, Golgi Apparatus
   F1alpha [extracellular] ⇌ F1alpha [Golgi apparatus]

3219. MAR08259
   F1alpha [Golgi apparatus] → F1alpha [lysosome] Closed in the default model.

3220. Transport of gncore  1, Golgi Apparatus
   glcnac-alpha-1,4-core 1 [Golgi apparatus] → glcnac-alpha-1,4-core 1 [cytosol] Closed in the default model.

3221. Extracellular Transport of gncore  1
   glcnac-alpha-1,4-core 1 [cytosol] → glcnac-alpha-1,4-core 1 [extracellular] Closed in the default model.

3222. Transport of 3-(4-Hydroxyphenyl)Lactate, Mitochondrial
   4-hydroxyphenyllactate [cytosol] + H+ [cytosol] ⇌ H+ [mitochondria] + 4-hydroxyphenyllactate [mitochondria]

3223. Transport of 3-Hydroxy-Isobutyrate, Mitochondrial
   3-hydroxyisobutyrate [mitochondria] → 3-hydroxyisobutyrate [cytosol]

3224. Transport of 3-Hydroxy-2-Methylpropanoate, Diffusion, EC 3.1.1.4
   3-hydroxyisobutyrate [cytosol] ⇌ 3-hydroxyisobutyrate [extracellular]

3225. Transport of 3-Hydroxypropionate, Mitochondrial
   hydracrylate [cytosol] ⇌ hydracrylate [mitochondria]

3226. Transport of N-Acetyl-L-Glutamate, Mitochondrial, EC 6.2.1.2
   N-acetyl-L-glutamate [cytosol] → N-acetyl-L-glutamate [mitochondria] Closed in the default model.

3227. Transport of L-Homoserine, Mitochondrial
   homoserine [mitochondria] → homoserine [cytosol] Closed in the default model.

3228. Transport of Phosphatidyl Glycerol Phosphate, Mitochondrial, EC 6.2.1.2
   PGP-CL pool [mitochondria] ⇌ PGP-CL pool [cytosol]

3229. Transport of O-Methylhippurate, Extracellular
   O-methylhippurate [cytosol] ⇌ O-methylhippurate [extracellular]
   Evidence: PMID 4436409

3230. Transport of Prostaglandin E2, Mitochondrial
   prostaglandin E2 [mitochondria] → prostaglandin E2 [cytosol] Closed in the default model.

3231. Transport of 5Alpha-Cholest-7-En-3Beta-Ol, Endoplasmatic Reticulum
   lathosterol [cytosol] → lathosterol [endoplasmic reticulum] Closed in the default model.

3232. Transport of Phosphatidylglycerol, Endoplasmatic Reticulum
   PG-CL pool [mitochondria] → PG-CL pool [cytosol] Closed in the default model.

3233. Phosphatidylglycerol Transport, EC 3.1.3.18
   PG-CL pool [extracellular] ⇌ PG-CL pool [cytosol]
   Evidence: PMID 2164460, 6290284

3234. Phosphatidylglycerol Transport by ABCa3
   ATP [cytosol] + H2O [cytosol] + PG-CL pool [cytosol] → ADP [cytosol] + H+ [cytosol] + Pi [cytosol] + PG-CL pool [extracellular]
   Genes: ABCA3 Closed in the default model.

3235. Transport of Phosphorylase-Limit Dextrin
   glycogenin G4G4 [cytosol] → glycogenin G4G4 [extracellular] Closed in the default model.

3236. Transport of 3Alpha, 7Alpha-Dihydroxy-5Beta-Cholestanate, Active Transport
   3alpha,7alpha-dihydroxy-5beta-cholestanate [cytosol] + ATP [cytosol] + H2O [cytosol] → ADP [cytosol] + H+ [cytosol] + Pi [cytosol] + 3alpha,7alpha-dihydroxy-5beta-cholestanate [extracellular]
   Genes: ABCB11 or ABCC3 or ABCC11
   Evidence: PMID 19498215 Closed in the default model.

3237. Transport of 3Alpha, 7Alpha-Dihydroxy-5Beta-Cholestanate, Sodium Symport
   3alpha,7alpha-dihydroxy-5beta-cholestanate [cytosol] + Na+ [cytosol] ⇌ Na+ [extracellular] + 3alpha,7alpha-dihydroxy-5beta-cholestanate [extracellular]
   Genes: SLC10A1
   Evidence: PMID 19498215

3238. Transport of 3Alpha, 7Alpha, 12Alpha-Trihydroxy-5Beta-Cholestanoate, Active Transport
   3alpha,7alpha,12alpha-trihydroxy-5beta-cholestanate [cytosol] + ATP [cytosol] + H2O [cytosol] → ADP [cytosol] + H+ [cytosol] + Pi [cytosol] + 3alpha,7alpha,12alpha-trihydroxy-5beta-cholestanate [extracellular]
   Genes: ABCB11 or ABCC3 or ABCC11
   Evidence: PMID 19498215 Closed in the default model.

3239. Transport of 3Alpha, 7Alpha, 12Alpha-Trihydroxy-5Beta-Cholestanoate, Sodium Symport
   3alpha,7alpha,12alpha-trihydroxy-5beta-cholestanate [cytosol] + Na+ [cytosol] ⇌ Na+ [extracellular] + 3alpha,7alpha,12alpha-trihydroxy-5beta-cholestanate [extracellular]
   Genes: SLC10A1
   Evidence: PMID 19498215

3240. Transport of 5Beta-Cholestane-3Alpha, 7Alpha, 26-Triol, Active Transport
   5beta-cholestane-3alpha,7alpha,26-triol [cytosol] + ATP [cytosol] + H2O [cytosol] → ADP [cytosol] + H+ [cytosol] + Pi [cytosol] + 5beta-cholestane-3alpha,7alpha,26-triol [extracellular]
   Genes: ABCB11 or ABCC3 or ABCC11
   Evidence: PMID 19498215 Closed in the default model.

3241. Transport of 5Beta-Cholestane-3Alpha, 7Alpha, 26-Triol, Sodium Symport
   5beta-cholestane-3alpha,7alpha,26-triol [cytosol] + Na+ [cytosol] → Na+ [extracellular] + 5beta-cholestane-3alpha,7alpha,26-triol [extracellular]
   Genes: SLC10A1
   Evidence: PMID 19498215 Closed in the default model.

3242. Transport of 7-Ketolithocholate, Active Transport
   ATP [cytosol] + H2O [cytosol] + 7-Ketolithocholate [cytosol] → ADP [cytosol] + H+ [cytosol] + Pi [cytosol] + 7-Ketolithocholate [extracellular]
   Genes: ABCB11 or ABCC3 or ABCC11
   Evidence: PMID 19498215 Closed in the default model.

3243. Transport of 7-Ketolithocholate, Sodium Symport
   Na+ [cytosol] + 7-Ketolithocholate [cytosol] ⇌ Na+ [extracellular] + 7-Ketolithocholate [extracellular]
   Genes: SLC10A1
   Evidence: PMID 19498215

3244. Transport of Glycylleucine by the Apical Pept1 Amino Acid Transporters
   H+ [extracellular] + Glycylleucine [extracellular] → H+ [cytosol] + Glycylleucine [cytosol]
   Genes: SLC15A1
   Evidence: PMID 7858848, 14965252, 14977407, 10330047

3245. Transport of Phenylpyruvate via Proton Symport
   H+ [extracellular] + phenylpyruvate [extracellular] ⇌ H+ [cytosol] + phenylpyruvate [cytosol]
   Genes: SLC16A7 or SLC16A3 or SLC16A1
   Evidence: PMID 4418160

3246. Transport of Phenylpyruvate via Proton Symport, Mitochondrial
   H+ [mitochondria] + phenylpyruvate [mitochondria] ⇌ H+ [cytosol] + phenylpyruvate [cytosol]
   Genes: MPC1 and MPC2
   Evidence: PMID 22883228, 25748677

3247. Transport 3-Methoxy-4-Hydroxymandelate, Extracellular
   vanillylmandelate [cytosol] → vanillylmandelate [extracellular]
   Evidence: PMID 15317907

3248. Transport of Glyoxylate, Extracellular
   glyoxalate [cytosol] → glyoxalate [extracellular]
   Evidence: PMID 17055076, 23966945

3249. 2-Methylbutyrylglycine Transport, Mitochondrial
   2-methylbutyrylglycine [mitochondria] → 2-methylbutyrylglycine [cytosol] Closed in the default model.

3250. 3-Methyl-Crotonyl-Glycine Transport, Mitochondrial
   3-methylcrotonoylglycine [mitochondria] → 3-methylcrotonoylglycine [cytosol] Closed in the default model.

3251. Isovalerylglycine Transport, Mitochondrial
   isovalerylglycine [mitochondria] → isovalerylglycine [cytosol]

3252. Transport of N-Acetyl-Tyrosine into Cytosol
   N-Acetyl-Tyrosine [mitochondria] → N-Acetyl-Tyrosine [cytosol]
   Evidence: PMID 7705801, 2507878, 11005799 Closed in the default model.

3253. Secretion of N-Acetyl-Tyrosine
   N-Acetyl-Tyrosine [cytosol] → N-Acetyl-Tyrosine [extracellular]
   Evidence: PMID 7705801, 2507878, 11005799 Closed in the default model.

3254. Transport of Succinylacetone
   Succinylacetone [cytosol] → Succinylacetone [extracellular]

3255. Transport of Acetyl-Vanilalanine
   N-Acetylvanilalanine [mitochondria] → N-Acetylvanilalanine [cytosol] Closed in the default model.

3256. Secretion of Acetyl-Vanilalanine
   N-Acetylvanilalanine [cytosol] → N-Acetylvanilalanine [extracellular] Closed in the default model.

3257. Secretion of Vanil-Lactate
   Vanil-Lactate [cytosol] → Vanil-Lactate [extracellular] Closed in the default model.

3258. Transport of 2-Hydroxy-3-Methyl-Valerate
   2-Hydroxy-3-Methyl-Valerate [cytosol] → 2-Hydroxy-3-Methyl-Valerate [extracellular] Closed in the default model.

3259. Transport of 2-Hydroxy-Isovalerate
   2-Hydroxy-Isovalerate [cytosol] ⇌ 2-Hydroxy-Isovalerate [extracellular]

3260. Transport of 2-Methyl-3-Hydroxy-Butyrate, Mitochondrial
   2-Methyl-3-Hydroxy-Butyrate [mitochondria] → 2-Methyl-3-Hydroxy-Butyrate [cytosol] Closed in the default model.

3261. Transport of 2-Methyl-3-Hydroxy-Butyrate, Extracellular
   2-Methyl-3-Hydroxy-Butyrate [cytosol] → 2-Methyl-3-Hydroxy-Butyrate [extracellular] Closed in the default model.

3262. Transport of 2-Methyl-3-Oxo-Valerate, Mitochondrial
   2-Methyl-3-Oxo-Valerate [mitochondria] → 2-Methyl-3-Oxo-Valerate [cytosol] Closed in the default model.

3263. Transport of 2-Methyl-3-Hydroxy-Valerate
   2-Methyl-3-Hydroxy-Valerate [cytosol] → 2-Methyl-3-Hydroxy-Valerate [extracellular] Closed in the default model.

3264. Transport of 3-Hydroxy-3-Methyl-Glutarate
   3-Hydroxy-3-Methyl-Glutarate [cytosol] → 3-Hydroxy-3-Methyl-Glutarate [extracellular]

3265. Transport of 3-Methyl-Glutaconate, Mitochondrial
   3-Methyl-Glutaconate [mitochondria] → 3-Methyl-Glutaconate [cytosol] Closed in the default model.

3266. Transport of 3-Methyl-Glutaconate, Extracellular
   3-Methyl-Glutaconate [cytosol] → 3-Methyl-Glutaconate [extracellular] Closed in the default model.

3267. Transport of 3-Methyl-Glutarate
   3-Methyl-Glutarate [cytosol] → 3-Methyl-Glutarate [extracellular] Closed in the default model.

3268. Transport of Propionyl-Glycine, Mitochondrial
   Propionyl-Glycine [mitochondria] → Propionyl-Glycine [cytosol] Closed in the default model.

3269. Transport of Propionyl-Glycine, Extracellular
   Propionyl-Glycine [cytosol] → Propionyl-Glycine [extracellular] Closed in the default model.

3270. Transport of Mevalonate-Lactone
   Mevalonate-Lactone [cytosol] → Mevalonate-Lactone [extracellular]
   Evidence: PMID 11522061 Closed in the default model.

3271. Transport of Tiglylglycine, Mitochondrial
   Tiglyl Glycine [mitochondria] → Tiglyl Glycine [cytosol] Closed in the default model.

3272. Transport of Tiglylglycine, Extracellular
   Tiglyl Glycine [cytosol] → Tiglyl Glycine [extracellular] Closed in the default model.

3273. Transport of 3-Hydroxy-Glutarate, Mitochondrial
   3-Hydroxy-Glutarate [mitochondria] → 3-Hydroxy-Glutarate [cytosol]
   Evidence: PMID 16573641, 18348873, 16111821

3274. Transport of 3-Hydroxy-Glutarate, Extracellular
   3-Hydroxy-Glutarate [cytosol] → 3-Hydroxy-Glutarate [extracellular]
   Evidence: PMID 16573641, 18348873, 16111821 Closed in the default model.

3275. Transport of Glutaconate, Mitochondrial
   Glutaconate [mitochondria] → Glutaconate [cytosol]
   Evidence: PMID 15922108 Closed in the default model.

3276. Transport of Glutaconate, Extracellular
   Glutaconate [cytosol] → Glutaconate [extracellular]
   Evidence: PMID 15922108 Closed in the default model.

3277. Transport of 3-Hydroxy-Isovalerate, Mitochondrial
   3-Hydroxyisovaleric Acid [mitochondria] → 3-Hydroxyisovaleric Acid [cytosol]
   Evidence: PMID 4684367, 7116632 Closed in the default model.

3278. Transport of 3-Hydroxy-Isovalerate, Extracellular
   3-Hydroxyisovaleric Acid [cytosol] → 3-Hydroxyisovaleric Acid [extracellular]
   Evidence: PMID 4684367, 7116632 Closed in the default model.

3279. Transport of 3-Hydroxy-Adipate, Peroxisomal
   3-Hydroxy-Adipate [peroxisome] → 3-Hydroxy-Adipate [cytosol]
   Evidence: PMID 2739576

3280. Transport of 3-Hydroxy-Adipate, Extracellular
   3-Hydroxy-Adipate [cytosol] → 3-Hydroxy-Adipate [extracellular]
   Evidence: PMID 2739576

3281. Transportof 3-Hydroxy-Sebacic Acid, Peroxisomal
   3-Hydroxy-Sebacic Acid [peroxisome] → 3-Hydroxy-Sebacic Acid [cytosol]
   Evidence: PMID 8295400, 14708889, 1444166

3282. Transport of 3-Hydroxy-Sebacic Acid, Extracellular, EC 2.3.1.1
   3-Hydroxy-Sebacic Acid [cytosol] → 3-Hydroxy-Sebacic Acid [extracellular]
   Evidence: PMID 8295400, 14708889, 1444166

3283. Transport of 3-Hydoxy-Suberic Acid, Peroxisomal
   3-Hydoxy-Suberic Acid [peroxisome] → 3-Hydoxy-Suberic Acid [cytosol]
   Evidence: PMID 2001377

3284. Transport of 3-Hydoxy-Suberic Acid, Extracellular
   3-Hydoxy-Suberic Acid [cytosol] → 3-Hydoxy-Suberic Acid [extracellular]
   Evidence: PMID 2001377

3285. Transport of 5-Hydroxy-Hexanoate, Extracellular, EC 2.6.1.2
   5-Hydroxyhexanoic Acid [cytosol] → 5-Hydroxyhexanoic Acid [extracellular]
   Evidence: PMID 8371066 Closed in the default model.

3286. Transport of 7-Hydroxy-Octanoate, Extracellular
   7-Hydroxy-Octanoate [cytosol] → 7-Hydroxy-Octanoate [extracellular]
   Evidence: PMID 8799296, 2094705 Closed in the default model.

3287. Transport of Ethylmalonic Acid
   Ethylmalonic Acid [cytosol] → Ethylmalonic Acid [extracellular]
   Evidence: PMID 500826, 8283379, 22133302, 8725270 Closed in the default model.

3288. Transport of Hexanoyl-Glycine
   Hexanoyl-Glycine [cytosol] → Hexanoyl-Glycine [extracellular]
   Evidence: PMID 500826, 8283379, 22133302, 8725270 Closed in the default model.

3289. Transport of Methyl-Succinate
   Methyl-Succinate [cytosol] → Methyl-Succinate [extracellular]
   Evidence: PMID 8799296, 2094705 Closed in the default model.

3290. Transport of Suberyl-Glycine
   Suberyl-Glycine [cytosol] → Suberyl-Glycine [extracellular]
   Evidence: PMID 2775902, 947635 Closed in the default model.

3291. Transport of 4-Hydroxy-Butyrate, Mitochondrial
   4-Hydroxy-Butyrate [mitochondria] → 4-Hydroxy-Butyrate [cytosol]
   Evidence: PMID 9553943, 3126356

3292. Transport of 4-Hydroxy-Butyrate, Extracellular
   4-Hydroxy-Butyrate [cytosol] → 4-Hydroxy-Butyrate [extracellular]
   Evidence: PMID 9553943, 3126356

3293. 1-Alkyl 2-Acylglycerol 3-Phosphocholine Transport, EC 3.6.3.44, 3.6.3.1
   1-alkyl-2-lysoglycerol-3-phosphocholine [cytosol] + ATP [cytosol] + H2O [cytosol] → 1-alkyl-2-lysoglycerol-3-phosphocholine [extracellular] + ADP [cytosol] + H+ [cytosol] + Pi [cytosol]
   Genes: ABCB4 or ATP8B1 or ATP8B2 or ABCA1 or ATP10A
   Evidence: PMID 9070263, 11355874, 25947375 Closed in the default model.

3294. Transport of 1-Alkyl 2-Acteylglycerol 3-Phosphocholine, EC 3.6.3.44, 3.6.3.1
   2-acetyl-1-alkyl-sn-glycero-3-phosphocholine [cytosol] + ATP [cytosol] + H2O [cytosol] → 2-acetyl-1-alkyl-sn-glycero-3-phosphocholine [extracellular] + ADP [cytosol] + H+ [cytosol] + Pi [cytosol]
   Genes: ABCB4 or ATP8B1 or ATP8B2 or ABCA1 or ATP10A
   Evidence: PMID 9070263, 11355874, 25947375 Closed in the default model.

3295. Transport of Sphingomyeline
   SM pool [cytosol] → SM pool [extracellular] Closed in the default model.

3296. Extracellular Transport of Digalactosylceramidesulfate, Active Transport, EC 3.6.3.44
   ATP [cytosol] + digalactosylceramidesulfate [cytosol] + H2O [cytosol] → ADP [cytosol] + digalactosylceramidesulfate [extracellular] + H+ [cytosol] + Pi [cytosol]
   Genes: ABCB1 or ABCC1 Closed in the default model.

3297. Extracellular Transport of Sphingomyeline, Active Transport, EC 3.6.3.44
   ATP [cytosol] + H2O [cytosol] + SM pool [cytosol] → ADP [cytosol] + H+ [cytosol] + Pi [cytosol] + SM pool [extracellular]
   Genes: ABCB1 or ABCC1 Closed in the default model.

3298. Transport of 2-Hydroxy-Glutarate, Extracellular
   2-Hydroxy-Glutarate [cytosol] → 2-Hydroxy-Glutarate [extracellular]
   Evidence: PMID 16573641 Closed in the default model.

3299. Transport of Glutarate, Extracellular
   Glutarate [cytosol] → Glutarate [extracellular] Closed in the default model.

3300. Transport of 7Z, 10Z-Hexadecadienoic Acid into Cytosol
   7Z,10Z-Hexadecadienoic Acid [mitochondria] + H+ [inner mitochondria] → H+ [mitochondria] + 7Z,10Z-Hexadecadienoic Acid [cytosol]
   Genes: UCP1
   Evidence: PMID 20388489, 18628202, 11446442, 10428973

3301. Transport of 7Z, 10Z-Hexadecadienoic Acid into Extracellular Space
   ATP [cytosol] + H2O [cytosol] + 7Z,10Z-Hexadecadienoic Acid [cytosol] → ADP [cytosol] + H+ [cytosol] + Pi [cytosol] + 7Z,10Z-Hexadecadienoic Acid [extracellular]
   Evidence: PMID 24653705, 9831619, 5555776, 23104810

3302. Transport of 7, 10, 13-Hexadecatrienoic Acid into Cytosol
   (Z,Z,Z)-7,10,13-Hexadecatrienoic Acid [mitochondria] + H+ [inner mitochondria] → H+ [mitochondria] + (Z,Z,Z)-7,10,13-Hexadecatrienoic Acid [cytosol]
   Genes: UCP1
   Evidence: PMID 20388489, 18628202, 11446442, 10428973

3303. Transport of 7, 10, 13-Hexadecatrienoic Acid into Extracellular Space
   ATP [cytosol] + H2O [cytosol] + (Z,Z,Z)-7,10,13-Hexadecatrienoic Acid [cytosol] → ADP [cytosol] + H+ [cytosol] + Pi [cytosol] + (Z,Z,Z)-7,10,13-Hexadecatrienoic Acid [extracellular]
   Evidence: PMID 24653705, 9831619, 5555776, 23104810

3304. Transport of Trans-Delta-2-Heptadecanoic Acid, Mitochondrial
   Trans-Delta-2-Heptadecanoic Acid [mitochondria] + H+ [inner mitochondria] → H+ [mitochondria] + Trans-Delta-2-Heptadecanoic Acid [cytosol]
   Genes: UCP1
   Evidence: PMID 20388489, 18628202, 11446442, 10428973

3305. Transport of Trans-Delta-2-Heptadecanoic Acid, Extracellular
   ATP [cytosol] + H2O [cytosol] + Trans-Delta-2-Heptadecanoic Acid [cytosol] → ADP [cytosol] + H+ [cytosol] + Pi [cytosol] + Trans-Delta-2-Heptadecanoic Acid [extracellular]
   Evidence: PMID 24653705, 9831619, 5555776, 23104810

3306. Transport of Trans, Cis, Cis-2, 11, 14-Eicosatrienoic Acid
   ATP [cytosol] + H2O [cytosol] + Trans,Cis,Cis-2,11,14-Eicosatrienoic Acid [cytosol] → ADP [cytosol] + H+ [cytosol] + Pi [cytosol] + Trans,Cis,Cis-2,11,14-Eicosatrienoic Acid [extracellular] Closed in the default model.

3307. Transport of 5, 8, 11, 14, 17-Eicosapentenoic Acid, Mitochondrial
   5,8,11,14,17-Eicosapentenoic Acid [mitochondria] + H+ [inner mitochondria] → H+ [mitochondria] + 5,8,11,14,17-Eicosapentenoic Acid [cytosol]
   Genes: UCP1
   Evidence: PMID 20388489, 18628202, 11446442, 10428973

3308. Transport of 5, 8, 11, 14, 17-Eicosapentenoic Acid, Extracellular Space
   ATP [cytosol] + H2O [cytosol] + 5,8,11,14,17-Eicosapentenoic Acid [cytosol] → ADP [cytosol] + H+ [cytosol] + Pi [cytosol] + 5,8,11,14,17-Eicosapentenoic Acid [extracellular]
   Evidence: PMID 24653705, 9831619, 5555776, 23104810

3309. Transport of Androst-4-Ene-3, 17-Dione, Extracellular
   4-androstene-3,17-dione [cytosol] + ATP [cytosol] + H2O [cytosol] → ADP [cytosol] + H+ [cytosol] + Pi [cytosol] + 4-androstene-3,17-dione [extracellular]
   Genes: ABCB1
   Evidence: PMID 15290871

3310. Transport of 5Alpha-Androstane-3Alpha, 17Beta-Diol, Extracellular
   5alpha-androstane-3alpha,17beta-diol [cytosol] + ATP [cytosol] + H2O [cytosol] → ADP [cytosol] + H+ [cytosol] + Pi [cytosol] + 5alpha-androstane-3alpha,17beta-diol [extracellular]
   Genes: ABCB1
   Evidence: PMID 15290871

3311. Transport of 2-Hydroxyestradiol-17Beta, Extracellular
   2-hydroxyestradiol-17beta [cytosol] + ATP [cytosol] + H2O [cytosol] → ADP [cytosol] + H+ [cytosol] + Pi [cytosol] + 2-hydroxyestradiol-17beta [extracellular]
   Genes: ABCB1
   Evidence: PMID 15290871 Closed in the default model.

3312. Transport of 2-Methoxyestrone, Extracellular
   2-methoxyestrone [cytosol] + ATP [cytosol] + H2O [cytosol] → ADP [cytosol] + H+ [cytosol] + Pi [cytosol] + 2-methoxyestrone [extracellular]
   Genes: ABCB1
   Evidence: PMID 15290871 Closed in the default model.

3313. Transport of 2-Methoxyestradiol-17Beta, Extracellular
   2-methoxyestradiol-17beta [cytosol] + ATP [cytosol] + H2O [cytosol] → ADP [cytosol] + H+ [cytosol] + Pi [cytosol] + 2-methoxyestradiol-17beta [extracellular]
   Genes: ABCB1
   Evidence: PMID 15290871

3314. Transport of 21-Hydroxyallopregnanolone, Extracellular
   21-hydroxyallopregnanolone [cytosol] + ATP [cytosol] + H2O [cytosol] → ADP [cytosol] + H+ [cytosol] + Pi [cytosol] + 21-hydroxyallopregnanolone [extracellular]
   Genes: ABCB1
   Evidence: PMID 15290871

3315. Transport of 11-Deoxycortisol, Extracellular
   11-deoxycortisol [cytosol] + ATP [cytosol] + H2O [cytosol] → ADP [cytosol] + H+ [cytosol] + Pi [cytosol] + 11-deoxycortisol [extracellular]
   Genes: ABCB1
   Evidence: PMID 15290871

3316. Transport of 11-Deoxycorticosterone, Extracellular
   11-deoxycorticosterone [cytosol] + ATP [cytosol] + H2O [cytosol] → ADP [cytosol] + H+ [cytosol] + Pi [cytosol] + 11-deoxycorticosterone [extracellular]
   Genes: ABCB1
   Evidence: PMID 15290871

3317. Transport of Pregnenolone, Extracellular
   ATP [cytosol] + H2O [cytosol] + pregnenolone [cytosol] → ADP [cytosol] + H+ [cytosol] + Pi [cytosol] + pregnenolone [extracellular]
   Genes: ABCB1
   Evidence: PMID 15290871

3318. Transport of Allopregnanolone, Extracellular
   allopregnanolone [cytosol] + ATP [cytosol] + H2O [cytosol] → ADP [cytosol] + H+ [cytosol] + Pi [cytosol] + allopregnanolone [extracellular]
   Genes: ABCB1
   Evidence: PMID 15290871

3319. Transport of 17Alpha-Hydroxyprogesterone, Extracellular
   17alpha-hydroxyprogesterone [cytosol] + ATP [cytosol] + H2O [cytosol] → ADP [cytosol] + H+ [cytosol] + Pi [cytosol] + 17alpha-hydroxyprogesterone [extracellular]
   Genes: ABCB1
   Evidence: PMID 15290871

3320. Transport of 17Alpha-Hydroxypregnenolone, Extracellular
   17alpha-hydroxypregnenolone [cytosol] + ATP [cytosol] + H2O [cytosol] → ADP [cytosol] + H+ [cytosol] + Pi [cytosol] + 17alpha-hydroxypregnenolone [extracellular]
   Genes: ABCB1
   Evidence: PMID 15290871

3321. Transport of 5Alpha-Pregnane-3, 20-Dione, Extracellular
   5alpha-pregnane-3,20-dione [cytosol] + ATP [cytosol] + H2O [cytosol] → ADP [cytosol] + H+ [cytosol] + Pi [cytosol] + 5alpha-pregnane-3,20-dione [extracellular]
   Genes: ABCB1
   Evidence: PMID 15290871

3322. Transport of Pregnenolone Sulfate, Extracellular
   ATP [cytosol] + H2O [cytosol] + pregnenolone sulfate [cytosol] → ADP [cytosol] + H+ [cytosol] + Pi [cytosol] + pregnenolone sulfate [extracellular]
   Genes: ABCB1
   Evidence: PMID 15290871

3323. Transport of 17Alpha-Hydroxypregnenolone Sulfate, Extracellular
   17alpha-hydroxypregnenolone sulfate [cytosol] + ATP [cytosol] + H2O [cytosol] → ADP [cytosol] + H+ [cytosol] + Pi [cytosol] + 17alpha-hydroxypregnenolone sulfate [extracellular]
   Genes: ABCB1
   Evidence: PMID 15290871

3324. Transport (ATP-Dependent) into Extracellular Space, EC 3.6.3.44
   4-hydroxy-2-nonenal [cytosol] + ATP [cytosol] + H2O [cytosol] → ADP [cytosol] + H+ [cytosol] + Pi [cytosol] + 4-hydroxy-2-nonenal [extracellular]
   Genes: ABCC1
   Evidence: PMID 17121932

3325. Transport by Glut-5 Transporter into Extracellular Space
   D-glucarate [extracellular] → D-glucarate [cytosol]
   Genes: SLC2A5
   Evidence: PMID 23084044 Closed in the default model.

3326. 2-Hydroxyphenylacetate Proton Symport, Cytosol, EC 3.6.3.44
   2-hydroxyphenylacetate [cytosol] + H+ [cytosol] ⇌ H+ [extracellular] + 2-hydroxyphenylacetate [extracellular]
   Genes: SLC16A1
   Evidence: PMID 15686408

3327. N (8)-Acetylspermidinium Transport, Cytosol
   N8-acetylspermidine [cytosol] ⇌ N8-acetylspermidine [extracellular]
   Genes: SLC22A1
   Evidence: PMID 23851697

3328. Facilitated Diffusion Through Uniport Oct1 into Extracellular Space, EC 3.6.3.44
   N-methylhistamine [cytosol] → N-methylhistamine [extracellular]
   Genes: SLC22A3
   Evidence: PMID 12883891, 16648665 Closed in the default model.

3329. Facilitated Diffusion Through Uniport Oct2 into Extracellular Space
   N-methylsalsolinol [cytosol] ⇌ N-methylsalsolinol [extracellular]
   Genes: SLC22A2
   Evidence: PMID 17460754

3330. Facilitated Diffusion Through Uniport Oct2 into Extracellular Space, EC 3.6.3.44
   salsolinol [cytosol] ⇌ salsolinol [extracellular]
   Genes: SLC22A2
   Evidence: PMID 17460754

3331. Transport by Monocarboxylate Transporter-2 into Extracellular Space
   H+ [extracellular] + 2-oxobutyrate [extracellular] ⇌ 2-oxobutyrate [cytosol] + H+ [cytosol]
   Genes: SLC16A7
   Evidence: PMID 9786900, 17502341

3332. MAR05348
   2-oxobutyrate [cytosol] + H+ [cytosol] → 2-oxobutyrate [mitochondria] + H+ [mitochondria]
   Genes: SLC16A8 or SLC16A6 or SLC16A7 or SLC16A3 or SLC16A1 or SLC16A4 or SLC16A5
   Evidence: PMID 12107270, 12739169, 12829793, 17245649, 18375207, 8476015, 8557697, 9786900

3333. MAR05349
   2-oxobutyrate [mitochondria] + H+ [inner mitochondria] → 2-oxobutyrate [cytosol] + H+ [mitochondria]
   Genes: SLC16A8 or SLC16A6 or SLC16A7 or SLC16A3 or SLC16A1 or SLC16A4 or SLC16A5
   Evidence: PMID 17603022, 6240978, 7876265 Closed in the default model.

3334. Transport by ABCg2 into Extracellular Space, EC 3.6.3.44
   ATP [cytosol] + H2O [cytosol] + protoporphyrin [cytosol] → ADP [cytosol] + H+ [cytosol] + Pi [cytosol] + protoporphyrin [extracellular]
   Genes: ABCG2
   Evidence: PMID 20705604

3335. Tyraminium Proton Symport, Cytosol, EC 3.6.3.44
   H+ [cytosol] + tyramine [cytosol] ⇌ H+ [extracellular] + tyramine [extracellular]
   Genes: SLC29A4
   Evidence: PMID 16099839

3336. Tryptaminium Transport, Cytosol
   H+ [cytosol] + tryptamine [cytosol] → H+ [extracellular] + tryptamine [extracellular]
   Genes: SLC29A4
   Evidence: PMID 16099839, 22396231 Closed in the default model.

3337. Transport by Pmat Transporter into Extracellular Space, EC 3.6.3.44
   H+ [cytosol] + N-methylsalsolinol [cytosol] → H+ [extracellular] + N-methylsalsolinol [extracellular]
   Genes: SLC29A4
   Evidence: PMID 26376205 Closed in the default model.

3338. Transport in via Sodium Symport into Extracellular Space
   Na+ [extracellular] + selenomethionine [extracellular] → Na+ [cytosol] + selenomethionine [cytosol]
   Genes: (CLTRN and SLC6A19) or (ACE2 and SLC6A19) or SLC38A1 or SLC38A2 or SLC22A5 or SLC6A14
   Evidence: PMID 2723818 Closed in the default model.

3339. Assumed Passive Diffusion into Extracellular Space
   selenomethionine [extracellular] ⇌ selenomethionine [cytosol]

3340. Transport (ATP-Dependent) into Extracellular Space
   5(S)-HEPE [cytosol] + ATP [cytosol] + H2O [cytosol] → ADP [cytosol] + H+ [cytosol] + Pi [cytosol] + 5(S)-HEPE [extracellular]
   Genes: ABCC1 or ABCC4
   Evidence: PMID 18353444, 23945567

3341. Transport (ATP-Dependent) into Extracellular Space, EC 3.6.3.44
   5,15-DiHETE [cytosol] + ATP [cytosol] + H2O [cytosol] → ADP [cytosol] + H+ [cytosol] + Pi [cytosol] + 5,15-DiHETE [extracellular]
   Genes: ABCC1 or ABCC4
   Evidence: PMID 18353444, 23945567

3342. Transport (ATP-Dependent) into Extracellular Space
   15-deoxy-prostaglandin J2 [cytosol] + ATP [cytosol] + H2O [cytosol] → ADP [cytosol] + H+ [cytosol] + Pi [cytosol] + 15-deoxy-prostaglandin J2 [extracellular]
   Genes: ABCC1 or ABCC4
   Evidence: PMID 12835412, 18353444

3343. Transport (ATP-Dependent) into Extracellular Space, EC 3.6.3.44
   11-dehydro-thromboxane B2 [cytosol] + ATP [cytosol] + H2O [cytosol] → ADP [cytosol] + H+ [cytosol] + Pi [cytosol] + 11-dehydro-thromboxane B2 [extracellular]
   Genes: ABCC1 or ABCC4
   Evidence: PMID 12835412, 18353444

3344. Transport by Ent1/Ent2 into Extracellular Space
   quinonoid dihydrobiopterin [extracellular] ⇌ quinonoid dihydrobiopterin [cytosol]
   Genes: SLC29A1 or SLC29A2
   Evidence: PMID 20956085

3345. Export Mediated by ATP Binding Cassette (ABC) Transporters, EC 3.6.3.44
   ATP [cytosol] + H2O [cytosol] + sphingosine-1-phosphate [cytosol] → ADP [cytosol] + H+ [cytosol] + Pi [cytosol] + sphingosine-1-phosphate [extracellular]
   Genes: ABCC1 or ABCA1 Closed in the default model.

3346. Tyraminium Transport, Cytosol, EC 3.6.3.44
   tyramine [cytosol] → tyramine [extracellular]
   Genes: SLC22A2 or SLC22A3 or SLC22A1
   Evidence: PMID 16722235 Closed in the default model.

3347. Facilitated Diffusion Through Uniport Octs Transporters into Extracellular Space
   1,3-diaminopropane [cytosol] ⇌ 1,3-diaminopropane [extracellular]
   Genes: SLC22A2 or SLC22A3 or SLC22A1
   Evidence: PMID 23458604, 21128598

3348. (3, 4-Dihydroxyphenyl)Acetate (Dopac) Transport, Cytosol
   3,4-dihydroxyphenylacetate [cytosol] ⇌ 3,4-dihydroxyphenylacetate [extracellular]
   Genes: SLC22A8 or SLC22A6
   Evidence: PMID 14737013

3349. 3, 4-Dihydroxymandelate Transport, Cytosol
   3,4-dihydroxymandelate [cytosol] ⇌ 3,4-dihydroxymandelate [extracellular]
   Genes: SLC22A8 or SLC22A6
   Evidence: PMID 14737013

3350. 5-Methoxytryptophol Transport, Cytosol
   5-methoxytryptophol [cytosol] ⇌ 5-methoxytryptophol [extracellular]
   Genes: SLC22A8 or SLC22A6
   Evidence: PMID 14737013

3351. Transport of Isobutyrylglycine into Cytosol
   isobutyrylglycine [mitochondria] → isobutyrylglycine [cytosol]
   Evidence: PMID 20836999 Closed in the default model.

3352. Transport of Isobutyrylglycine into Extracellular Space, EC 3.1.2.2
   isobutyrylglycine [cytosol] → isobutyrylglycine [extracellular]
   Evidence: PMID 20836999 Closed in the default model.

3353. Transport of N-Acetyl-L-Cysteine into Cytosol
   N-acetyl-L-cysteine [mitochondria] ⇌ N-acetyl-L-cysteine [cytosol]

3354. Transport of N-Acetyl-L-Cysteine into Extracellular Space
   N-acetyl-L-cysteine [cytosol] ⇌ N-acetyl-L-cysteine [extracellular]

3355. Transport of Trans-4-Coumarate, Mitochondrial
   4-coumarate [mitochondria] → 4-coumarate [cytosol] Closed in the default model.

3356. Transport of 4-Hydroxybenzoate, Extracellular Space
   4-hydroxybenzoate [cytosol] → 4-hydroxybenzoate [extracellular]

3357. Transport of Succinic Semialdehyde, Mitochondrial
   succinate semialdehyde [mitochondria] → succinate semialdehyde [cytosol] Closed in the default model.

3358. Transport of Succinic Semialdehyde, Extracellular Space, EC 3.1.2.2
   succinate semialdehyde [cytosol] → succinate semialdehyde [extracellular] Closed in the default model.

3359. Transport of 15(R)-HEPE, Endoplasmatic Reticulum, Active Transport
   15(R)-HEPE [endoplasmic reticulum] + ATP [endoplasmic reticulum] + H2O [endoplasmic reticulum] → 15(R)-HEPE [cytosol] + ADP [endoplasmic reticulum] + H+ [endoplasmic reticulum] + Pi [endoplasmic reticulum]
   Evidence: PMID 24653705, 9831619, 5555776, 23104810 Closed in the default model.

3360. Transport of 15(R)-HEPE, Extracellular Space, Active Transport, EC 3.1.2.2
   15(R)-HEPE [cytosol] + ATP [cytosol] + H2O [cytosol] → ADP [cytosol] + H+ [cytosol] + Pi [cytosol] + 15(R)-HEPE [extracellular]
   Evidence: PMID 24653705, 9831619, 5555776, 23104810

3361. Transport of Succinic Semialdehyde, Mitochondrial
   ecgonine-methyl ester [endoplasmic reticulum] ⇌ ecgonine-methyl ester [cytosol]

3362. Transport of Succinic Semialdehyde, Extracellular Space
   ecgonine-methyl ester [cytosol] ⇌ ecgonine-methyl ester [extracellular]

3363. Transport of 12 Hydroxy Arachidonic Acid, Endoplasmatic Reticulum, Active Transport
   12-hydroxy-arachidonate [endoplasmic reticulum] + ATP [endoplasmic reticulum] + H2O [endoplasmic reticulum] → ADP [endoplasmic reticulum] + H+ [endoplasmic reticulum] + Pi [endoplasmic reticulum] + 12-hydroxy-arachidonate [cytosol]
   Evidence: PMID 9831619, 5555776, 23104810

3364. Transport of 12 Hydroxy Arachidonic Acid, Extracellular Space, Active Transport
   ATP [cytosol] + H2O [cytosol] + 12-hydroxy-arachidonate [cytosol] → ADP [cytosol] + H+ [cytosol] + Pi [cytosol] + 12-hydroxy-arachidonate [extracellular]
   Evidence: PMID 9831619, 5555776, 23104810

3365. Transport of 18 Hydroxy Arachidonic Acid, Endoplasmatic Reticulum, Active Transport
   18-hydroxy-arachidonate [endoplasmic reticulum] + ATP [endoplasmic reticulum] + H2O [endoplasmic reticulum] → ADP [endoplasmic reticulum] + H+ [endoplasmic reticulum] + Pi [endoplasmic reticulum] + 18-hydroxy-arachidonate [cytosol]
   Evidence: PMID 9831619, 5555776, 23104810

3366. Transport of 18 Hydroxy Arachidonic Acid, Extracellular Space, Active Transport
   ATP [cytosol] + H2O [cytosol] + 18-hydroxy-arachidonate [cytosol] → ADP [cytosol] + H+ [cytosol] + Pi [cytosol] + 18-hydroxy-arachidonate [extracellular]
   Evidence: PMID 9831619, 5555776, 23104810

Subsystem: Transport reactions